One subsystem of B3R10 (sirno/niche_expansion_data), a genome-scale metabolic model of an organism or community that the file does not name: 14 reactions and 2 genes.
The model file names no subsystems; reactions are grouped by the subsystem or pathway that their identifiers have in BiGG, VMH, KEGG or MetaCyc, so a group may be only a fragment of its pathway.

1. Fatty acid biosynthesis (n-C10:0)
   Acetoacetyl-ACP + 11 H+ + 3 Malonyl-[acyl-carrier protein] + 8 NADPH => 3 Acyl carrier protein + 3 CO2 + Decanoyl-ACP (n-C10:0ACP) + 4 H2O + 8 NADP+  (cytosol)
   Genes: SEED_fig_6666666_304745_peg_2441

2. Fatty acid biosynthesis (n-C12:0)
   Decanoyl-ACP (n-C10:0ACP) + 3 H+ + Malonyl-[acyl-carrier protein] + 2 NADPH => Acyl carrier protein + CO2 + Dodecanoyl-ACP (n-C12:0ACP) + H2O + 2 NADP+  (cytosol)
   Genes: SEED_fig_6666666_304745_peg_2441

3. Fatty acid biosynthesis (n-C14:0)
   Dodecanoyl-ACP (n-C12:0ACP) + 3 H+ + Malonyl-[acyl-carrier protein] + 2 NADPH => Acyl carrier protein + CO2 + H2O + Myristoyl-ACP (n-C14:0ACP) + 2 NADP+  (cytosol)
   Genes: SEED_fig_6666666_304745_peg_2441

4. Fatty acid biosynthesis (n-C16:0)
   3 H+ + Malonyl-[acyl-carrier protein] + Myristoyl-ACP (n-C14:0ACP) + 2 NADPH => Acyl carrier protein + CO2 + H2O + 2 NADP+ + Palmitoyl-ACP (n-C16:0ACP)  (cytosol)
   Genes: SEED_fig_6666666_304745_peg_2441

5. Fatty acid biosynthesis (n-C18:0)
   3 H+ + Malonyl-[acyl-carrier protein] + 2 NADPH + Palmitoyl-ACP (n-C16:0ACP) => Acyl carrier protein + CO2 + H2O + 2 NADP+ + Octadecanoyl-ACP (n-C18:0ACP)  (cytosol)
   Genes: SEED_fig_6666666_304745_peg_2441

6. Fatty acid biosynthesis (n-C20:0)
   3 H+ + Malonyl-[acyl-carrier protein] + 2 NADPH + Octadecanoyl-ACP (n-C18:0ACP) => Acyl carrier protein + CO2 + H2O + 2 NADP+ + Eicosanoyl-ACP (n-C20:0)  (cytosol)
   Genes: SEED_fig_6666666_304745_peg_2441

7. Fatty acid biosynthesis (n-C18:1)
   2 H+ + Malonyl-[acyl-carrier protein] + NADPH + Palmitoyl-ACP (n-C16:0ACP) => Acyl carrier protein + CO2 + H2O + NADP+ + Cis-octadec-11-enoyl-[acyl-carrier protein] (n-C18:1)  (cytosol)
   Genes: SEED_fig_6666666_304745_peg_2441

8. KAS HP2
   2 H+ + Malonyl-[acyl-carrier protein] + NADPH + Palmitoyl-ACP (n-C16:0ACP) => (R)-3-Hydroxyoctadecanoyl-[acyl-carrier protein] + Acyl carrier protein + CO2 + NADP+  (cytosol)
   Genes: SEED_fig_6666666_304745_peg_2441

9. Fatty acid biosynthesis (n-C16:1)
   2 H+ + Malonyl-[acyl-carrier protein] + Myristoyl-ACP (n-C14:0ACP) + NADPH => Acyl carrier protein + CO2 + H2O + Cis-hexadec-9-enoyl-[acyl-carrier protein] (n-C16:1) + NADP+  (cytosol)
   Genes: SEED_fig_6666666_304745_peg_2441

10. KAS HP
   2 H+ + Malonyl-[acyl-carrier protein] + Myristoyl-ACP (n-C14:0ACP) + NADPH => R-3-hydroxypalmitoyl-[acyl-carrier protein] + Acyl carrier protein + CO2 + NADP+  (cytosol)
   Genes: SEED_fig_6666666_304745_peg_2441

11. Fatty acid biosynthesis (n-C14:1)
   Dodecanoyl-ACP (n-C12:0ACP) + 2 H+ + Malonyl-[acyl-carrier protein] + NADPH => Acyl carrier protein + CO2 + H2O + NADP+ + Cis-tetradec-7-enoyl-[acyl-carrier protein] (n-C14:1)  (cytosol)
   Genes: SEED_fig_6666666_304745_peg_2441

12. B-ketoacyl synthetase (octadecanoate), EC 2.3.1.41
   Acetyl-CoA + 23 H+ + 8 Malonyl-CoA + 16 NADPH => 8 CO2 + 9 CoA + 7 H2O + 16 NADP+ + Octadecanoate (n-C18:0)  (cytosol)
   Genes: SEED_fig_6666666_304745_peg_3896

13. B-ketoacyl synthetase (n-C18:1)
   Acetyl-CoA + 22 H+ + 8 Malonyl-CoA + 15 NADPH => 8 CO2 + 9 CoA + 7 H2O + 15 NADP+ + Octadecenoate (n-C18:1)  (cytosol)
   Genes: SEED_fig_6666666_304745_peg_3896

14. B-ketoacyl synthetase (n-C16:1)
   Acetyl-CoA + 19 H+ + 7 Malonyl-CoA + 13 NADPH => 7 CO2 + 8 CoA + 6 H2O + Hexadecenoate (n-C16:1) + 13 NADP+  (cytosol)
   Genes: SEED_fig_6666666_304745_peg_3896

Genes: SEED_fig_6666666_304745_peg_2441, SEED_fig_6666666_304745_peg_3896

Subsystem: Fatty acid synthesis